Phosphatidylethanolamine Biosynthesis PE(18:1(9Z)/14:0) (SMP0015258, PW016130)

Organism: Homo sapiens
Category: Metabolite Pathway / Metabolic

Description
Phosphatidylethanolamines (PE) are a class of phospholipids that incorporate a phosphoric acid headgroup into a diacylglycerol backbone. They are the second most abundant phospholipid in eukaryotic cell membranes, and contrary to phosphatidylcholine, it is concentrated with phosphatidylserine in the cell membrane's inner leaflet. In Homo sapiens, there exist two phosphatidylethanolamine biosynthesis pathways. In the visualization, all enzymes that are dark green in colour are membrane-localized. The first pathway synthesizes phosphatidylethanolamine from ethanolamine via the Kennedy pathway. First, the cytosol-localized enzyme choline/ethanolamine kinase catalyzes the conversion of choline into phosphocholine. Second, choline-phosphate cytidylyltransferase, localized to the endoplasmic reticulum membrane, catalyzes the conversion of phosphocholine to CDP-choline. Last, choline/ethanolaminephosphotransferase catalyzes phosphatidylcholine biosynthesis from CDP-choline. It requires either magnesium or manganese ions as cofactors. Phosphatidylethanolamine is also synthesized from phosphatidylserine at the mitochondrial inner membrane by phosphatidylserine decarboxylase. Phosphatidylserine, itself, is synthesized using a base-exchange reaction with phosphatidylcholine. This reaction is catalyzed by phosphatidylserine synthase which is located in the endoplasmic reticulum membrane.

Steps
1. Ethanolamine + Adenosine triphosphate => Adenosine diphosphate + Hydrogen Ion + O-Phosphoethanolamine; catalysed by Choline kinase alpha (CHKA); EC 2.7.1.82
2. Cytidine triphosphate + O-Phosphoethanolamine => CDP-Ethanolamine + Pyrophosphate; catalysed by Ethanolamine-phosphate cytidylyltransferase (PCYT2); EC 2.7.7.14
3. CDP-Ethanolamine + DG(18:1(9Z)/14:0/0:0) => Cytidine monophosphate + PE(18:1(9Z)/14:0); catalysed by Choline/ethanolaminephosphotransferase 1 (CEPT1)
4. PC(18:1(9Z)/14:0) + L-Serine => Choline + PS(18:1(9Z)/14:0); catalysed by Phosphatidylserine synthase 1 (PTDSS1); EC 2.7.8.-
5. PS(18:1(9Z)/14:0) => PE(18:1(9Z)/14:0) + Carbon dioxide; catalysed by Phosphatidylserine decarboxylase proenzyme (PISD)

Linked pathways
Phosphatidylcholine Biosynthesis via PC(18:1(9Z)/14:0)

Proteins
Phosphatidylserine synthase 1 (PTDSS1, P48651); Phosphatidylserine decarboxylase proenzyme (PISD, Q9UG56); Ethanolamine-phosphate cytidylyltransferase (PCYT2, Q99447); Choline/ethanolaminephosphotransferase 1 (CEPT1, Q9Y6K0); Choline kinase alpha (CHKA, P35790)

Metabolites
Adenosine diphosphate; Adenosine triphosphate; CDP-Ethanolamine; Carbon dioxide; Choline; Cytidine monophosphate; Cytidine triphosphate; DG(18:1(9Z)/14:0/0:0); Ethanolamine; Hydrogen Ion; L-Serine; O-Phosphoethanolamine; PC(18:1(9Z)/14:0); PE(18:1(9Z)/14:0); PS(18:1(9Z)/14:0); Pyrophosphate

References
PMID 22791820, PMID 10893425, PMID 19915674, PMID 1618328, PMID 16554811, PMID 15489334, PMID 9083101, PMID 14702039